Oxidoreduction of electron transfer metabolites in an organism or community that the file does not name
Subsystem of SRR9220335.asm1 (Gibbons-Lab/2021_microbiome_course_data), a genome-scale metabolic model of an organism or community that the file does not name. It holds 3 reactions and 5 genes.
The model file names no subsystems; reactions are grouped by the subsystem or pathway that their identifiers have in BiGG, VMH, KEGG or MetaCyc, so a group may be only a fragment of its pathway.

- Formate + NADP+ → CO2 + NADPH in the cytosol. FORMATE-DEHYDROGENASE-NADP+-RXN, encoded by k141_204_32 or k141_328_62.
- 4.5 H+ [cytosol] + NADH [cytosol] + Ubiquinone-8 [cytosol] → 3.5 H+ [extracellular space] + NAD+ [cytosol] + Ubiquinol-8 [cytosol]. NADH dehydrogenase (ubiquinone-8 & 3.5 protons) (EC 1.6.5.3), encoded by k141_244_7.
- H+ + NADPH + Succinyl-CoA ⇌ CoA + NADP+ + Succinic semialdehyde in the cytosol. Succinyl-coA reductase (NADPH) (EC 1.2.1.76), encoded by k141_209_1 or k141_67_25.